Purine metabolism in Saccharomyces cerevisiae S288C
Subsystem of Model Exported from COBRA Toolbox (hongzhonglu/yeast_GEM_multi_omics_analysis), a genome-scale metabolic model of Saccharomyces cerevisiae S288C. It holds 55 reactions and 36 genes.

reaction | equation | compartment | EC | gene rule | PMID
adenosine monophosphate deaminase | AMP + H+ + H2O -> ammonium + IMP | cytoplasm | - | AMD1 [YML035C] | -
5'-nucleotidase (IMP) | H2O + IMP -> inosine + phosphate | cytoplasm | - | ISN1 [YOR155C] | -
insosine kinase | ATP + inosine -> ADP + H+ + IMP | cytoplasm | - | - | -
adenylosuccinate synthase | GTP + IMP + L-aspartate -> adenylo-succinate + GDP + 2 H+ + phosphate | cytoplasm | - | ADE12 [YNL220W] | -
adenylosuccinate lyase | adenylo-succinate <-> AMP + fumarate | cytoplasm | - | ADE13 [YLR359W] | -
IMP dehydrogenase | H2O + IMP + NAD -> H+ + NADH + xanthosine-5-phosphate | cytoplasm | - | IMD2 [YHR216W] or IMD3 [YLR432W] or IMD4 [YML056C] | -
GMP synthase | ATP + H2O + L-glutamine + xanthosine-5-phosphate -> AMP + diphosphate + GMP + 2 H+ + L-glutamate | cytoplasm | - | GUA1 [YMR217W] | -
guanylate kinase | ATP + GMP -> ADP + GDP | cytoplasm | - | GUK1 [YDR454C] | -
5'-nucleotidase (GMP) | GMP + H2O -> guanosine + phosphate | cytoplasm | - | PHM8 [YER037W] | -
guanosine kinase | ATP + guanosine -> ADP + GMP + H+ | cytoplasm | - | - | -
5'-nucleotidase (XMP) | H2O + xanthosine-5-phosphate -> phosphate + xanthosine | cytoplasm | - | - | -
inosine monophosphate cyclohydrolase | phosphoribosyl-formamido-carboxamide <-> H2O + IMP | cytoplasm | - | ADE16 [YLR028C] or ADE17 [YMR120C] | -
adenylate kinase | AMP + ATP -> 2 ADP | cytoplasm | - | FAP7 [YDL166C] or ADK1 [YDR226W] | -
ATP adenylyltransferase | ADP + GTP + H+ -> P1-(5'-adenosyl),P4-(5'-guanosyl) tetraphosphate + phosphate | cytoplasm | - | APA1 [YCL050C] | -
ATP adenylyltransferase | GDP + GTP + H+ -> P(1),P(4)-bis(5'-guanosyl) tetraphosphate + phosphate | cytoplasm | - | APA1 [YCL050C] | -
nucleoside diphosphate kinase | ATP + GDP -> ADP + GTP | cytoplasm | - | YNK1 [YKL067W] | -
nucleoside triphosphatase | GTP + H2O -> GDP + H+ + phosphate | cytoplasm | - | FUN12 [YAL035W] or DNM1 [YLL001W] or YND1 [YER005W] | -
phosphoribosylpyrophosphate amidotransferase | H2O + L-glutamine + PRPP -> 5-phosphoribosylamine + diphosphate + L-glutamate | cytoplasm | - | ADE4 [YMR300C] | -
phosphoribosylglycinamidine synthetase | 5-phosphoribosylamine + ATP + L-glycine -> 5-phospho-ribosyl-glycineamide + ADP + H+ + phosphate | cytoplasm | - | ADE57 [YGL234W] | -
glycinamide ribotide transformylase | 10-formyl-THF + 5-phospho-ribosyl-glycineamide -> 5'-phosphoribosyl-N-formylglycineamide + H+ + THF | cytoplasm | - | ADE8 [YDR408C] | -
5'-phosphoribosylformyl glycinamidine synthetase | 5'-phosphoribosyl-N-formylglycineamide + ATP + H2O + L-glutamine -> 5'-phosphoribosyl-N-formylglycineamidine + ADP + H+ + L-glutamate + phosphate | cytoplasm | - | ADE6 [YGR061C] | -
phopshoribosylaminoimidazole synthetase | 5'-phosphoribosyl-N-formylglycineamidine + ATP -> 5'-phosphoribosyl-5-aminoimidazole + ADP + H+ + phosphate | cytoplasm | - | ADE57 [YGL234W] | -
phosphoribosylaminoimidazole-carboxylase | 5'-phosphoribosyl-5-aminoimidazole + CO2 -> H+ + phosphoribosyl-carboxy-aminoimidazole | cytoplasm | - | ADE2 [YOR128C] | -
phosphoribosyl amino imidazolesuccinocarbozamide synthetase | ATP + L-aspartate + phosphoribosyl-carboxy-aminoimidazole -> 5'-phosphoribosyl-4-(N-succinocarboxamide)-5-aminoimidazole + ADP + 2 H+ + phosphate | cytoplasm | - | ADE1 [YAR015W] | -
adenylosuccinate lyase (AICAR) | 5'-phosphoribosyl-4-(N-succinocarboxamide)-5-aminoimidazole -> AICAR + fumarate | cytoplasm | - | ADE13 [YLR359W] | -
phosphoribosylaminoimidazolecarboxamide formyltransferase | 10-formyl-THF + AICAR <-> phosphoribosyl-formamido-carboxamide + THF | cytoplasm | - | ADE16 [YLR028C] or ADE17 [YMR120C] | -
ribonucleoside-triphosphate reductase (ATP) | ATP + H+ + TRX1 -> dATP + H2O + TRX1 disulphide | cytoplasm | - | TRX2 [YGR209C] | -
dATP deamination | dATP + H+ + H2O -> ammonium + dITP | cytoplasm | - | - | -
nucleoside diphosphate kinase | ATP + dIDP <-> ADP + dITP | cytoplasm | - | YNK1 [YKL067W] | -
Endopolyphosphatase (EC 3.6.1.10) (Deoxyadenosine triphosphate phosphohydrolase) (dATP phosphohydrolase) (EC 3.6.1.-) (Exopolyphosphatase) (EC 3.6.1.11) (Phosphate metabolism protein 5) | dATP + H2O -> dADP + H+ + phosphate | cytoplasm | - | PPN1 [YDR452W] | -
nucleoside diphosphate kinase | ATP + dADP -> ADP + dATP | cytoplasm | - | YNK1 [YKL067W] | -
dADP deamination | dADP + H+ + H2O -> ammonium + dIDP | cytoplasm | - | - | -
deoxyadenylate kinase | ATP + dAMP <-> ADP + dADP | cytoplasm | - | FAP7 [YDL166C] | -
ribonucleoside-triphosphate reductase (GTP) | GTP + H+ + TRX1 -> dGTP + H2O + TRX1 disulphide | cytoplasm | - | TRX2 [YGR209C] | -
nucleoside-triphosphatase (dGTP) | dGTP + H2O -> dGDP + H+ + phosphate | cytoplasm | - | - | -
deoxyguanylate kinase (dGMP:ATP) | ATP + dGMP <-> ADP + dGDP | cytoplasm | - | GUK1 [YDR454C] | -
nucleoside diphosphate kinase | ATP + dGDP -> ADP + dGTP | cytoplasm | - | YNK1 [YKL067W] | -
nucleoside-diphosphatase (dGDP) | dGDP + H2O -> dGMP + H+ + phosphate | cytoplasm | - | - | -
ribonucleotide reductase | ADP + H+ + TRX1 -> dADP + H2O + TRX1 disulphide | cytoplasm | - | RNR1 [YER070W] or RNR4 [YGR180C] or RNR3 [YIL066C] or RNR2 [YJL026W] | -
ribonucleotide reductase | ADP + H+ + TRX1 -> dADP + H2O + TRX1 disulphide | cytoplasm | - | RNR1 [YER070W] or RNR4 [YGR180C] or RNR3 [YIL066C] or RNR2 [YJL026W] | -
ribonucleotide reductase | GDP + H+ + TRX1 -> dGDP + H2O + TRX1 disulphide | cytoplasm | - | RNR1 [YER070W] or RNR4 [YGR180C] or RNR3 [YIL066C] or RNR2 [YJL026W] | -
ribonucleotide reductase | GDP + H+ + TRX1 -> dGDP + H2O + TRX1 disulphide | cytoplasm | - | RNR1 [YER070W] or RNR4 [YGR180C] or RNR3 [YIL066C] or RNR2 [YJL026W] | -
5'-nucleotidase (AMP) | AMP + H2O -> adenosine + phosphate | cytoplasm | - | - | -
adenosine kinase | adenosine + ATP -> ADP + AMP + H+ | cytoplasm | - | ADO1 [YJR105W] | -
adenosine phosphorylase | adenosine + phosphate <-> adenine + alpha-D-ribose 1-phosphate(2-) | cytoplasm | - | PNP1 [YLR209C] | -
adenine phosphoribosyltransferase | adenine + PRPP -> AMP + diphosphate | cytoplasm | - | APT2 [YDR441C] or APT1 [YML022W] | -
ATP deamination | ATP + H+ + H2O -> ammonium + ITP | cytoplasm | - | - | -
ADP deamination | ADP + H+ + H2O -> ammonium + IDP | cytoplasm | - | - | -
nucleoside diphosphate kinase | ATP + IDP -> ADP + ITP | cytoplasm | - | YNK1 [YKL067W] | -
Polyphosphate phosphohydrolase | H2O + polyphosphate <-> H+ + 2 phosphate | cytoplasm | - | PPX1 [YHR201C] or PPN1 [YDR452W] | -
alkaline phosphatase | H2O + guanosine 2'-monophosphate -> guanosine + phosphate | cytoplasm | - | - | -
Guanosine 3'-phosphate phosphohydrolase | H2O + 3'-GMP -> guanosine + phosphate | cytoplasm | - | - | -
adenosine 3'-phosphate phosphohydrolase | H2O + 3'-AMP -> adenosine + phosphate | cytoplasm | - | - | -
Triphosphate phosphohydrolase | H2O + triphosphate -> diphosphate + phosphate | cytoplasm | - | PPX1 [YHR201C] or PPN1 [YDR452W] | -
alkaline phosphatase | adenosine 2'-phosphate + H2O -> adenosine + phosphate | cytoplasm | - | - | -

Genes: ISN1, ADE6, APT2, APT1, ADO1, AMD1, FAP7, ADK1, ADE13, ADE12, APA1, GUK1, ADE8, GUA1, IMD2, IMD3, IMD4, ADE16, ADE17, YNK1, FUN12, DNM1, YND1, ADE57, ADE1, ADE2, ADE4, TRX2, RNR1, RNR4, RNR3, RNR2, PHM8, PPX1, PPN1, PNP1